Path2Models BMID000000141671: Fructose and mannose metabolism
Organism: Streptococcus dysgalactiae subsp. equisimilis (strain GGS_124)
13 reactions and 21 genes.
The model assigns no subsystems; reactions are grouped by the KEGG pathway of their KEGG reaction, so a group may be only a fragment of its pathway. Arrows are two-way because the pipeline did not curate directions.

- D-fructofuranose 1,6-bisphosphate(4-) <-> D-glyceraldehyde 3-phosphate + glycerone phosphate in the intracellular. D-fructose-1,6-bisphosphate D-glyceraldehyde-3-phosphate-lyase (glycerone-phosphate-forming) (EC 4.1.2.13), encoded by SDEG_0308 or SDEG_0336.
- glycerone phosphate <-> D-glyceraldehyde 3-phosphate in the intracellular. D-glyceraldehyde-3-phosphate aldose-ketose-isomerase (EC 5.3.1.1), encoded by SDEG_0309 or SDEG_0629.
- D-glyceraldehyde + glycerone phosphate <-> D-fructofuranose 1-phosphate(2-) in the intracellular. D-Fructose 1-phosphate D-glyceraldehyde-3-phosphate-lyase (EC 4.1.2.13), encoded by SDEG_0308 or SDEG_0336.
- 2 H(+) + Protein histidine + D-fructofuranose 1-phosphate(2-) <-> beta-D-fructofuranose + Protein N(pi)-phospho-L-histidine in the intracellular. Protein-N(pai)-phosphohistidine:sugar N(pai)-phosphotransferase (EC 2.7.1.69), encoded by SDEG_0813.
- 2 H(+) + D-mannopyranose 6-phosphate(2-) + Protein histidine <-> D-mannopyranose + Protein N(pi)-phospho-L-histidine in the intracellular. Protein-N(pai)-phosphohistidine:sugar N(pai)-phosphotransferase (EC 2.7.1.69), encoded by SDEG_0680 or SDEG_0681 or SDEG_0682 or SDEG_0683 or SDEG_1212 or SDEG_1213 or SDEG_1214 or SDEG_1215 or SDEG_1806 or SDEG_1807 or SDEG_1808.
- H(+) + D-mannopyranose 6-phosphate(2-) + ADP <-> D-mannopyranose + ATP in the intracellular. ATP:D-mannose 6-phosphotransferase (EC 2.7.1.1, 2.7.1.7), encoded by SDEG_0680 or SDEG_0681 or SDEG_0682 or SDEG_0683 or SDEG_1212 or SDEG_1213 or SDEG_1214 or SDEG_1215 or SDEG_1806 or SDEG_1807 or SDEG_1808.
- H(+) + ADP + beta-D-fructofuranose 6-phosphate(2-) <-> beta-D-fructofuranose + ATP in the intracellular. ATP:D-fructose 6-phosphotransferase (EC 2.7.1.1, 2.7.1.4), encoded by SDEG_1870.
- H(+) + ADP + D-fructofuranose 1-phosphate(2-) <-> beta-D-fructofuranose + ATP in the intracellular. ATP:D-fructose 1-phosphotransferase (EC 2.7.1.3), encoded by SDEG_0813.
- H(+) + D-fructofuranose 1,6-bisphosphate(4-) + ADP <-> ATP + D-fructofuranose 1-phosphate(2-) in the intracellular. ATP:D-fructose-1-phosphate 6-phosphotransferase (EC 2.7.1.56), encoded by SDEG_0812.
- H(+) + D-fructofuranose 1,6-bisphosphate(4-) + ADP <-> ATP + beta-D-fructofuranose 6-phosphate(2-) in the intracellular. ATP:D-fructose-6-phosphate 1-phosphotransferase (EC 2.7.1.11), encoded by SDEG_1095 or SDEG_0660.
- H2O + D-fructofuranose 1,6-bisphosphate(4-) <-> beta-D-fructofuranose 6-phosphate(2-) + phosphate in the intracellular. D-Fructose-1,6-bisphosphate 1-phosphohydrolase (EC 3.1.3.11), encoded by SDEG_0660 or SDEG_1095.
- beta-D-fructofuranose 6-phosphate(2-) <-> D-mannopyranose 6-phosphate(2-) in the intracellular. D-mannose-6-phosphate aldose-ketose-isomerase (EC 5.3.1.8), encoded by SDEG_1869.
- H(+) + D-fructofuranose 1,6-bisphosphate(4-) + phosphate <-> diphosphate(3-) + beta-D-fructofuranose 6-phosphate(2-) in the intracellular. diphosphate:D-fructose-6-phosphate 1-phosphotransferase (EC 2.7.1.90), encoded by SDEG_0660 or SDEG_1095.